# Carbon fixation in photosynthetic organisms - Marinobacter nauticus VT8
KEGG pathway maq00710
Organism: Marinobacter nauticus VT8 (Prokaryotes > Bacteria > other Gammaproteobacteria > Marinobacter)
Genes are placed on KEGG's reference pathway by orthology. The organism may not use every step.
Class: Metabolism > Energy metabolism

Reductive pentose phosphate cycle (Calvin cycle) (module M00165, partly present):
(1) CO2 + D-Ribulose 1,5-bisphosphate => 3-Phospho-D-glycerate. Reaction R00024. No gene is listed for this step.
(2) 3-Phospho-D-glycerate => 3-Phospho-D-glyceroyl phosphate. ATP + 3-Phospho-D-glycerate <=> ADP + 3-Phospho-D-glyceroyl phosphate (R01512, EC 2.7.2.3). Catalysed by phosphoglycerate kinase: Maqu_3038.
(3) 3-Phospho-D-glyceroyl phosphate => D-Glyceraldehyde 3-phosphate. D-Glyceraldehyde 3-phosphate + Orthophosphate + NAD+ <=> 3-Phospho-D-glyceroyl phosphate + NADH + H+ (R01061, EC 1.2.1.12). Catalysed by glyceraldehyde 3-phosphate dehydrogenase (phosphorylating): Maqu_1932.
(4) D-Glyceraldehyde 3-phosphate <=> Glycerone phosphate (R01015, EC 5.3.1.1). Catalysed by triosephosphate isomerase (TIM): Maqu_3352.
(5) D-Glyceraldehyde 3-phosphate + Glycerone phosphate => D-Fructose 1,6-bisphosphate. D-Fructose 1,6-bisphosphate <=> Glycerone phosphate + D-Glyceraldehyde 3-phosphate (R01068, EC 4.1.2.13). Catalysed by fructose-bisphosphate aldolase, class I: Maqu_1058; fructose-bisphosphate aldolase, class II: Maqu_3037.
(6) D-Fructose 1,6-bisphosphate => D-Fructose 6-phosphate. Reaction R00762. No gene is listed for this step.
(7) D-Fructose 6-phosphate + D-Glyceraldehyde 3-phosphate <=> D-Erythrose 4-phosphate + D-Xylulose 5-phosphate (R01067, EC 2.2.1.1). Catalysed by transketolase: Maqu_3040.
(8) D-Erythrose 4-phosphate + Glycerone phosphate => Sedoheptulose 1,7-bisphosphate. Sedoheptulose 1,7-bisphosphate <=> Glycerone phosphate + D-Erythrose 4-phosphate (R01829, EC 4.1.2.13). Catalysed by fructose-bisphosphate aldolase, class I: Maqu_1058; fructose-bisphosphate aldolase, class II: Maqu_3037.
(9) From the product of step 7: D-Erythrose 4-phosphate + D-Fructose 6-phosphate => Sedoheptulose 7-phosphate + D-Glyceraldehyde 3-phosphate. Sedoheptulose 7-phosphate + D-Glyceraldehyde 3-phosphate <=> D-Erythrose 4-phosphate + D-Fructose 6-phosphate (R08575, EC 2.2.1.2). Catalysed by transaldolase: Maqu_1919.
(10) From the product of step 8: Sedoheptulose 1,7-bisphosphate => Sedoheptulose 7-phosphate. Reaction R01845. No gene is listed for this step.
(11) Sedoheptulose 7-phosphate + D-Glyceraldehyde 3-phosphate <=> D-Ribose 5-phosphate + D-Xylulose 5-phosphate (R01641, EC 2.2.1.1). Catalysed by transketolase: Maqu_3040.
(12) D-Ribose 5-phosphate <=> D-Ribulose 5-phosphate (R01056, EC 5.3.1.6). Catalysed by ribose 5-phosphate isomerase A: Maqu_3437.
(13) From the product of step 11: D-Xylulose 5-phosphate => D-Ribulose 5-phosphate. D-Ribulose 5-phosphate <=> D-Xylulose 5-phosphate (R01529, EC 5.1.3.1). Catalysed by ribulose-phosphate 3-epimerase: Maqu_3515.
(14) D-Ribulose 5-phosphate => D-Ribulose 1,5-bisphosphate. ATP + D-Ribulose 5-phosphate <=> ADP + D-Ribulose 1,5-bisphosphate (R01523, EC 2.7.1.19). Catalysed by phosphoribulokinase: Maqu_3554.

C4-dicarboxylic acid cycle, phosphoenolpyruvate carboxykinase type (module M00170, partly present):
(1) Phosphoenolpyruvate => Oxaloacetate. Orthophosphate + Oxaloacetate <=> H2O + Phosphoenolpyruvate + CO2 (R00345, EC 4.1.1.31). Catalysed by phosphoenolpyruvate carboxylase: Maqu_2234.
(2) Oxaloacetate <=> L-Aspartate. Reaction R00355. No gene is listed for this step.
(3) L-Aspartate <=> Oxaloacetate. Reaction R00355. No gene is listed for this step.
(4) Oxaloacetate => Phosphoenolpyruvate. ATP + Oxaloacetate <=> ADP + Phosphoenolpyruvate + CO2 (R00341, EC 4.1.1.49). Catalysed by phosphoenolpyruvate carboxykinase (ATP): Maqu_3754.

Further reactions:
* (S)-Malate <=> Pyruvate + CO2. (S)-Malate + NADP+ <=> Pyruvate + CO2 + NADPH + H+ (R00216, EC 1.1.1.40). Catalysed by malate dehydrogenase (oxaloacetate-decarboxylating)(NADP+): Maqu_0824.
